Path2Models BMID000000140765: Arginine and proline metabolism
Organism: Agrobacterium tumefaciens (strain C58 / ATCC 33970)
48 reactions and 52 genes.
The model assigns no subsystems; reactions are grouped by the KEGG pathway of their KEGG reaction, so a group may be only a fragment of its pathway. Arrows are two-way because the pipeline did not curate directions.

1. L-Glutamate:ammonia ligase (ADP-forming) (MNXR32767_i), EC 6.3.1.2
   H(+) + L-glutamine zwitterion + ADP + phosphate ⇌ NH4(+) + ATP + L-glutamate  (intracellular)
   Genes: ATU_RS00920 or ATU_RS02965 or glnA or ATU_RS10460 or ATU_RS11775 or glnT or ATU_RS09095

2. L-glutamate:NAD+ oxidoreductase (deaminating) (MNXR32818_i), EC 1.4.1.2, 1.4.1.3, 1.4.1.4
   H2O + NAD(+) + L-glutamate ⇌ H(+) + NADH(2-) + NH4(+) + 2-oxoglutarate  (intracellular)
   Genes: ATU_RS13460 or ATU_RS00695 or ATU_RS10725 or ATU_RS17595 or gltB or ATU_RS20020

3. N2-Acetyl-L-ornithine:2-oxoglutarate aminotransferase (MNXR30610_i), EC 2.6.1.11
   2-oxoglutarate + N(2)-acetyl-L-ornithine zwitterion ⇌ 2-acetamido-5-oxopentanoate + L-glutamate  (intracellular)
   Genes: ATU_RS02055

4. N-acetyl-L-glutamate-5-semialdehyde:NADP+ 5-oxidoreductase (phosphrylating) (MNXR571_i), EC 1.2.1.38
   H(+) + N-acetyl-L-gamma-glutamyl phosphate(3-) + NADPH ⇌ 2-acetamido-5-oxopentanoate + NADP(+) + phosphate  (intracellular)
   Genes: argC

5. (S)-1-pyrroline-5-carboxylate:NADP+ oxidoreductase (MNXR32829_i), EC 1.5.1.12
   2 H2O + (S)-1-pyrroline-5-carboxylate + NADP(+) ⇌ H(+) + NADPH + L-glutamate  (intracellular)
   Genes: putA

6. L-Glutamine amidohydrolase (MNXR32746_i), EC 1.4.1.13, 1.4.7.1, 3.5.1.2, 3.5.1.38, 4.3.3.6, 6.3.5.4, 6.3.5.5
   H2O + L-glutamine zwitterion ⇌ NH4(+) + L-glutamate  (intracellular)
   Genes: ATU_RS09095 or ATU_RS00920 or ATU_RS02965 or glnA or ATU_RS10460 or ATU_RS11775 or glnT

7. (S)-1-pyrroline-5-carboxylate:NAD+ oxidoreductase (MNXR32068_i), EC 1.5.1.-, 1.5.1.12
   2 H2O + (S)-1-pyrroline-5-carboxylate + NAD(+) ⇌ H(+) + NADH(2-) + L-glutamate  (intracellular)
   Genes: putA

8. acetyl-CoA:L-glutamate N-acetyltransferase (MNXR30582_i), EC 2.1.4.1, 2.3.1.1
   H(+) + CoA + N-acetyl-L-glutamate(2-) ⇌ acetyl-CoA(4-) + L-glutamate  (intracellular)
   Genes: argJ

9. N2-Acetyl-L-ornithine:L-glutamate N-acetyltransferase (MNXR33559_i), EC 2.3.1.35
   L-ornithinium(1+) + N-acetyl-L-glutamate(2-) ⇌ N(2)-acetyl-L-ornithine zwitterion + L-glutamate  (intracellular)
   Genes: argJ or argE or ATU_RS26165

10. N2-Acetyl-L-ornithine amidohydrolase (MNXR437_i), EC 3.5.1.14, 3.5.1.16
   H2O + N(2)-acetyl-L-ornithine zwitterion ⇌ L-ornithinium(1+) + acetate  (intracellular)
   Genes: argE or ATU_RS26165 or argJ

11. L-Arginine amidinohydrolase (MNXR780_i), EC 3.5.3.1
   H2O + L-argininium(1+) ⇌ L-ornithinium(1+) + urea  (intracellular)
   Genes: rocF or rocF

12. L-ornithine carboxy-lyase (putrescine-forming) (MNXR3986_i), EC 4.1.1.17
   H(+) + L-ornithinium(1+) ⇌ putrescine + CO(2)  (intracellular)
   Genes: odc2

13. Urea amidohydrolase (MNXR5297_i), EC 3.5.1.5
   2 H(+) + urea + H2O ⇌ CO(2) + 2 NH4(+)  (intracellular)
   Genes: ureC or ATU_RS11720 or ATU_RS11730

14. carboxyspermidine carboxy-lyase (spermidine-forming) (MNXR61034_i), EC 4.1.1.-, 4.1.1.96
   H(+) + carboxyspermidine ⇌ spermidine(3+) + CO(2)  (intracellular)
   Genes: nspC

15. carboxynorspermidine carboxy-lyase (norspermidine-forming) (MNXR61035_i), EC 4.1.1.-, 4.1.1.96
   H(+) + carboxynorspermidine ⇌ CO(2) + bis(3-azaniumylpropyl)azanium  (intracellular)
   Genes: nspC

16. R07415 (MNXR2613_i), EC 1.4.3.-
   gamma-L-glutamylputrescinium(1+) + H2O + dioxygen ⇌ gamma-glutamyl-gamma-aminobutyraldehyde + NH4(+) + hydrogen peroxide  (intracellular)
   Genes: ATU_RS00925

17. R07417 (MNXR17281_i), EC 1.2.1.-
   H(+) + H(+) + NADH(2-) + 4-(L-gamma-glutamylamino)butanoate ⇌ gamma-glutamyl-gamma-aminobutyraldehyde + H2O + NAD(+)  (intracellular)
   Genes: ATU_RS18455

18. R07418 (MNXR2598_i), EC 1.2.1.-
   2 H(+) + 4-(L-gamma-glutamylamino)butanoate + NADPH ⇌ gamma-glutamyl-gamma-aminobutyraldehyde + H2O + NADP(+)  (intracellular)
   Genes: ATU_RS18455

19. L-Proline:NADP+ 5-oxidoreductase (MNXR55820_i), EC 1.5.1.2
   2 H(+) + (S)-1-pyrroline-5-carboxylate + NADPH ⇌ L-proline + NADP(+)  (intracellular)
   Genes: proC or putA

20. trans-4-Hydroxy-L-proline:NADP+ 5-oxidoreductase (MNXR3012_i), EC 1.5.1.12, 1.5.1.2
   H(+) + H(+) + NADPH + 1-pyrroline-3-hydroxy-5-carboxylate ⇌ NADP(+) + trans-4-hydroxy-L-proline zwitterion  (intracellular)
   Genes: proC

21. trans-4-Hydroxy-L-proline:NAD+ 5-oxidoreductase (MNXR3011_i), EC 1.5.1.12, 1.5.1.2
   H(+) + H(+) + NADH(2-) + 1-pyrroline-3-hydroxy-5-carboxylate ⇌ NAD(+) + trans-4-hydroxy-L-proline zwitterion  (intracellular)
   Genes: proC

22. trans-4-Hydroxy-L-proline:(acceptor) oxidoreductase (MNXR59472_i), EC 1.5.-.-, 1.5.1.12, 1.5.99.8
   H(+) + FADH2 + 1-pyrroline-3-hydroxy-5-carboxylate ⇌ trans-4-hydroxy-L-proline zwitterion + FAD  (intracellular)
   Genes: proC

23. L-Proline:NAD+ 5-oxidoreductase (MNXR4062_i), EC 1.5.1.2, 1.5.99.8
   H(+) + H(+) + NADH(2-) + (S)-1-pyrroline-5-carboxylate ⇌ L-proline + NAD(+)  (intracellular)
   Genes: proC or putA

24. L-1-Pyrroline-3-hydroxy-5-carboxylate:NAD+ oxidoreductase (MNXR26532_i), EC 1.5.1.-, 1.5.1.12
   2 H2O + NAD(+) + 1-pyrroline-3-hydroxy-5-carboxylate ⇌ H(+) + NADH(2-) + 4-hydroxy-L-glutamate(1-)  (intracellular)
   Genes: putA

25. L-1-Pyrroline-3-hydroxy-5-carboxylate:NADP+ oxidoreductase (MNXR26535_i), EC 1.5.1.12
   2 H2O + NADP(+) + 1-pyrroline-3-hydroxy-5-carboxylate ⇌ H(+) + 4-hydroxy-L-glutamate(1-) + NADPH  (intracellular)
   Genes: putA

26. L-erythro-4-Hydroxyglutamate:NAD+ oxidoreductase (MNXR54919_i), EC 1.5.1.12, 1.5.99.8
   H2O + L-4-hydroxyglutamate semialdehyde + NAD(+) ⇌ 2 H(+) + NADH(2-) + 4-hydroxy-L-glutamate(1-)  (intracellular)
   Genes: putA

27. L-erythro-4-hydroxyglutamate:2-oxoglutarate aminotransferase (MNXR59766_i), EC 2.6.1.1, 2.6.1.23
   2-oxoglutarate + 4-hydroxy-L-glutamate(1-) ⇌ L-glutamate + D-4-hydroxy-2-oxoglutarate  (intracellular)
   Genes: ATU_RS10725 or ATU_RS20020 or ATU_RS12235 or ATU_RS26135

28. D-Aspartate:2-oxoglutarate aminotransferase (MNXR59767_i), EC 2.6.1.21
   4-hydroxy-L-glutamate(1-) + oxaloacetate ⇌ D-4-hydroxy-2-oxoglutarate + D-aspartate(1-)  (intracellular)
   Genes: ATU_RS12235 or ATU_RS26135 or ATU_RS10725 or ATU_RS20020

29. D-4-Hydroxy-2-oxoglutarate glyoxylate-lyase (MNXR56317_i), EC 4.1.1.3, 4.1.2.14, 4.1.3.16
   pyruvate + glyoxylate ⇌ D-4-hydroxy-2-oxoglutarate  (intracellular)
   Genes: ATU_RS21075

30. L-Glutamate 5-semialdehyde:NAD+ oxidoreductase (MNXR32297_i), EC 1.5.1.12
   H2O + L-glutamic 5-semialdehyde zwitterion + NAD(+) ⇌ 2 H(+) + NADH(2-) + L-glutamate  (intracellular)
   Genes: putA

31. ATP:L-glutamate 5-phosphotransferase (MNXR32778_i), EC 2.7.2.11
   ATP + L-glutamate ⇌ L-gamma-glutamyl phosphate(2-) + ADP  (intracellular)
   Genes: proB

32. L-glutamate-5-semialdehyde:NADP+ 5-oxidoreductase (phosphorylating) (MNXR2454_i), EC 1.2.1.41
   H(+) + L-gamma-glutamyl phosphate(2-) + NADPH ⇌ L-glutamic 5-semialdehyde zwitterion + NADP(+) + phosphate  (intracellular)
   Genes: ATU_RS13530

33. N2-(D-1,3-dicarboxypropyl)-L-arginine:NADP+ oxidoreductase (L-arginine-forming) (MNXR3851_i), EC 1.5.1.19
   H2O + D-nopalinate(1-) + NADP(+) ⇌ H(+) + 2-oxoglutarate + NADPH + L-argininium(1+)  (intracellular)
   Genes: nos

34. L-Glutamate:NADP+ oxidoreductase (deaminating) (MNXR33333_i), EC 1.4.1.13, 1.4.1.2, 1.4.1.3, 1.4.1.4
   H2O + NADP(+) + L-glutamate ⇌ H(+) + NH4(+) + 2-oxoglutarate + NADPH  (intracellular)
   Genes: ATU_RS00695 or ATU_RS10725 or ATU_RS13460 or ATU_RS17595 or gltB or ATU_RS20020

35. L-ornithine ammonia-lyase (cyclizing; L-proline-forming) (MNXR3985_i), EC 4.3.1.12
   L-ornithinium(1+) ⇌ L-proline + NH4(+)  (intracellular)
   Genes: ATU_RS18405 or eutC or ATU_RS23080

36. L-proline:(acceptor) oxidoreductase (MNXR56693_i), EC 1.5.99.8
   H(+) + AH2 + (S)-1-pyrroline-5-carboxylate ⇌ L-proline + an oxidized electron acceptor  (intracellular)
   Genes: putA or proC

37. R00135 (MNXR59113_i), EC 3.4.11.5
   H2O + a peptide ⇌ L-proline + a peptide  (intracellular)
   Genes: pip

38. 2-(Nomega-L-arginino)succinate arginine-lyase (fumarate-forming) (MNXR782_i), EC 4.3.2.1
   L-argininium(1+) + fumarate(2-) ⇌ (N(omega)-L-arginino)succinate(1-)  (intracellular)
   Genes: argH or argH

39. L-Citrulline:L-aspartate ligase (AMP-forming) (MNXR783_i), EC 6.3.4.5
   H(+) + diphosphate(3-) + AMP + (N(omega)-L-arginino)succinate(1-) ⇌ L-citrulline zwitterion + ATP + L-aspartate(1-)  (intracellular)
   Genes: ATU_RS12985

40. N-acetyl-L-citrulline amidohydrolase (MNXR8886_i), EC 3.5.1.16, 3.5.1.-
   H2O + N-acetyl-L-citrullinate ⇌ L-citrulline zwitterion + acetate  (intracellular)
   Genes: argE or ATU_RS26165

41. 4-Aminobutyraldehyde:NAD+ oxidoreductase (MNXR14923_i), EC 1.2.1.3
   H2O + 4-ammoniobutanal + NADP(+) ⇌ 2 H(+) + 4-aminobutanoate + NADPH  (intracellular)
   Genes: ATU_RS15740 or ATU_RS18410 or amaB or ATU_RS19830 or ATU_RS22775 or ATU_RS24995

42. 4-aminobutanal:NAD+ 1-oxidoreductase (MNXR337_i), EC 1.2.1.-, 1.2.1.19, 1.2.1.3
   H2O + 4-ammoniobutanal + NAD(+) ⇌ 2 H(+) + NADH(2-) + 4-aminobutanoate  (intracellular)
   Genes: ATU_RS15740 or ATU_RS18410 or amaB or ATU_RS19830 or ATU_RS22775 or ATU_RS24995

43. N4-Acetylaminobutanal:NAD+ oxidoreductase (MNXR3689_i), EC 1.2.1.3
   2 H(+) + NADH(2-) + 4-acetamidobutanoate ⇌ 4-acetamidobutanal + H2O + NAD(+)  (intracellular)
   Genes: ATU_RS15740 or ATU_RS18410 or amaB or ATU_RS19830 or ATU_RS22775 or ATU_RS24995

44. Agmatine amidinohydrolase (MNXR558_i), EC 3.5.3.11
   H2O + agmatinium(2+) ⇌ urea + putrescine  (intracellular)
   Genes: speB

45. putrescine:pyruvate aminotransferase (MNXR18336_i), EC 2.6.1.-
   putrescine + pyruvate ⇌ L-alanine zwitterion + 4-ammoniobutanal  (intracellular)
   Genes: ATU_RS04975

46. ATP:N-acetyl-L-glutamate 5-phosphotransferase (MNXR382_i), EC 2.7.2.8
   ATP + N-acetyl-L-glutamate(2-) ⇌ N-acetyl-L-gamma-glutamyl phosphate(3-) + ADP  (intracellular)
   Genes: argB

47. N-Methylimidazolidine-2,4-dione amidohydrolase (ATP-hydrolysing) (MNXR6117_i), EC 3.5.2.14
   2 H(+) + N-carbamoylsarcosinate + ADP + phosphate ⇌ N-methylhydantoin + 2 H2O + ATP  (intracellular)
   Genes: ATU_RS23110 or ATU_RS23115

48. Creatinine amidohydrolase (MNXR6028_i), EC 3.5.2.10
   creatinine + H2O ⇌ creatine zwitterion  (intracellular)
   Genes: ATU_RS21120